One subsystem of SRR22360825_bin.2 (ParkinsonLab/Chicken_microbiome), a genome-scale metabolic model of an organism or community that the file does not name: 3 reactions and 2 genes.

1. deamido-NAD+:ammonia ligase (AMP-forming), EC 6.3.5.1
   ATP + NH3 + Deamido-NAD -> AMP + 2 H+ + PPi + NAD  (cytosol)
   Genes: k141_22403_44_1660

2. Deamido-NAD+:L-glutamine amido-ligase (AMP-forming), EC 6.3.5.1
   ATP + H2O + Deamido-NAD + L-Glutamine -> AMP + 2 H+ + PPi + NAD + L-Glutamate  (cytosol)
   Genes: k141_22403_44_1660

3. glycerone phosphate:iminosuccinate alkyltransferase (cyclizing), EC 2.5.1.72
   Iminoaspartate + Glycerone-phosphate -> 2 H2O + Phosphate + Quinolinate  (cytosol)
   Genes: k141_54914_3037_2156

Subsystem: NAD de novo biosynthesis IV (anaerobic)